Draft network from ecol: Tyrosine, Tryptophan, and Phenylalanine Metabolism
Organism: Ralstonia pseudosolanacearum GMI1000
18 reactions and 16 genes.
The model file names no subsystems; reactions are grouped by the subsystem or pathway that their identifiers have in BiGG, VMH, KEGG or MetaCyc, so a group may be only a fragment of its pathway.

reaction | equation | compartment | EC | gene rule | PMID
3-deoxy-D-arabino-heptulosonate 7-phosphate synthetase | H2O + D-Erythrose 4-phosphate + Phosphoenolpyruvate => Phosphate + 2-Dehydro-3-deoxy-D-arabino-heptonate 7-phosphate | cytoplasm | 4.1.2.15 | (no_ortholog) or (no_ortholog) or (RSc2660) | -
3-dehydroquinate synthase | 2-Dehydro-3-deoxy-D-arabino-heptonate 7-phosphate => Phosphate + 3-Dehydroquinate | cytoplasm | 4.2.3.4 | RSc2969 | -
Quinate dehydrogenase | Quinate + NAD+ <=> 2 H+ + NADH + 3-Dehydroquinate | cytoplasm | 1.1.1.24, 1.1.1.282 | RSp1398 | -
phenylalanine transaminase | 2-Oxoglutarate + L-Phenylalanine <=> L-Glutamate + Phenylpyruvate | cytoplasm | 2.6.1.58 | (no_ortholog) or (RSc0567) or (RSc1010) | -
tyrosine transaminase | 2-Oxoglutarate + L-Tyrosine <=> L-Glutamate + 3-(4-Hydroxyphenyl)pyruvate | cytoplasm | 2.6.1.5 | (no_ortholog) or (RSc1010) | -
shikimate dehydrogenase | NADPH + H+ + 3-Dehydroshikimate <=> Shikimate + NADP+ | cytoplasm | 1.1.1.25 | (RSp1398) or (RSc2777) | -
shikimate kinase | Shikimate + ATP => H+ + ADP + Shikimate 5-phosphate | cytoplasm | 2.7.1.71 | (RSc2970) or (no_ortholog) | -
3-phosphoshikimate 1-carboxyvinyltransferase | Shikimate 5-phosphate + Phosphoenolpyruvate <=> Phosphate + 5-O-(1-Carboxyvinyl)-3-phosphoshikimate | cytoplasm | 2.5.1.19 | RSc0907 | -
chorismate synthase | 5-O-(1-Carboxyvinyl)-3-phosphoshikimate => chorismate + Phosphate | cytoplasm | 4.2.3.5 | RSc1566 | -
chorismate mutase | chorismate => Prephenate | cytoplasm | 5.4.99.5 | (no_ortholog) or (RSc0904) | -
prephenate dehydratase | Prephenate + H+ => CO2 + H2O + Phenylpyruvate | cytoplasm | 4.2.1.51 | RSc0904 | -
anthranilate synthase | L-Glutamine + chorismate => Pyruvate + Anthranilate + H+ + L-Glutamate | cytoplasm | 4.1.3.27 | RSc2881 and RSc2884 | -
anthranilate phosphoribosyltransferase | Anthranilate + 5-Phospho-alpha-D-ribose 1-diphosphate => N-(5-Phospho-D-ribosyl)anthranilate + Diphosphate | cytoplasm | 2.4.2.18 | RSc2884 | -
phosphoribosylanthranilate isomerase (irreversible) | N-(5-Phospho-D-ribosyl)anthranilate => 1-(2-Carboxyphenylamino)-1-deoxy-D-ribulose 5-phosphate | cytoplasm | 5.3.1.24 | RSp0680 | -
indole-3-glycerol-phosphate synthase | 1-(2-Carboxyphenylamino)-1-deoxy-D-ribulose 5-phosphate + H+ => H2O + C'-(3-Indolyl)-glycerol 3-phosphate + CO2 | cytoplasm | 4.1.1.48 | RSp0680 | -
tryptophan synthase (indoleglycerol phosphate) | C'-(3-Indolyl)-glycerol 3-phosphate => Glyceraldehyde 3-phosphate + Indole | cytoplasm | 4.2.1.20 | RSc1983 and RSc1981 | -
tryptophan synthase (indole) | Indole + L-Serine => H2O + L-Tryptophan | cytoplasm | 4.2.1.20 | RSc1983 and RSc1981 | -
tryptophan synthase (indoleglycerol phosphate) | C'-(3-Indolyl)-glycerol 3-phosphate + L-Serine => Glyceraldehyde 3-phosphate + H2O + L-Tryptophan | cytoplasm | 4.2.1.20 | RSc1983 and RSc1981 | -

Genes: RSp0680, no_ortholog, RSc2660, RSc0904, RSc2969, RSc2970, RSc1983, RSc1981, RSp1398, RSc0907, RSc0567, RSc1010, RSc2777, RSc1566, RSc2884, RSc2881